Reactions with no subsystem in an organism that the file does not name
Subsystem of halo_keggmodel_50 (Halo-GEM), a genome-scale metabolic model of an organism that the file does not name. It holds 151 reactions and 158 genes.

- Carbonic acid <=> H2O + CO2 in the system. carbonate hydro-lyase (carbon-dioxide-forming); (EC 4.2.1.1), encoded by TD01GL001862. Included by getKEGGModelFromOrganism (using HMMs)
- H2O + Adenosine 3',5'-bisphosphate <=> Orthophosphate + AMP in the system. adenosine-3',5'-bisphosphate 3'-phosphohydrolase (EC 3.1.3.7, 3.1.3.97), encoded by TD01GL002495 or TD01GL000764. Included by getKEGGModelFromOrganism (using HMMs)
- S-Adenosyl-L-methionine + tRNA guanine <=> S-Adenosyl-L-homocysteine + tRNA containing N1-methylguanine in the system. S-adenosyl-L-methionine:tRNA guanine N1-methyltransferase; (EC 2.1.1.228), encoded by TD01GL000465. Included by getKEGGModelFromOrganism (using HMMs)
- S-Adenosyl-L-methionine + tRNA containing 5-aminomethyl-2-thiouridine <=> S-Adenosyl-L-homocysteine + tRNA containing 5-methylaminomethyl-2-thiouridylate in the system. S-adenosyl-L-methionine:tRNA 5-methylaminomethyl-2-thiouridine methyltransferase; (EC 2.1.1.61), encoded by TD01GL000762. Included by getKEGGModelFromOrganism (using HMMs)
- S-Adenosyl-L-methionine + Demethylmenaquinol <=> S-Adenosyl-L-homocysteine + Menaquinol in the system. S-adenosyl-L-methione:demethylmenaquinol methyltransferase (EC 2.1.1.163), encoded by TD01GL003113. Included by getKEGGModelFromOrganism (using HMMs)
- 2 S-Adenosyl-L-methionine + tRNA containing 6-isopentenyladenosine + Sulfur donor <=> S-Adenosyl-L-homocysteine + L-Methionine + 5'-Deoxyadenosine + 2-Methylthio-N6-dimethylallyladenine in tRNA in the system. tRNA (N6-dimethylallyladenosine):sulfur-donor,S-adenosyl-L-methionine C2-methylthiotransferase (EC 2.8.4.3), encoded by TD01GL001176. Included by getKEGGModelFromOrganism (using HMMs)
- S-Adenosyl-L-methionine + 2-Thio-N6-dimethylallyladenine in tRNA <=> S-Adenosyl-L-homocysteine + 2-Methylthio-N6-dimethylallyladenine in tRNA in the system. R10647 (EC 2.8.4.3), encoded by TD01GL001176. Included by getKEGGModelFromOrganism (using HMMs)
- S-Adenosyl-L-methionine + Protein glutamine <=> S-Adenosyl-L-homocysteine + Protein N5-methyl-L-glutamine in the system. S-adenosyl-L-methionine:[protein]-L-glutamine (N5-glutamine)-methyltransferase (EC 2.1.1.297, 2.1.1.298), encoded by TD01GL001190 or TD01GL001166. Included by getKEGGModelFromOrganism (using HMMs)
- 2 S-Adenosyl-L-methionine + Heme + 2 Reduced flavodoxin <=> S-Adenosyl-L-homocysteine + L-Methionine + 2 Oxidized flavodoxin + 5'-Deoxyadenosine + Fe2+ + Anaerobilin in the system. S-adenosyl-L-methionine:protoheme C-methyltransferase (anaerobilin-producing) (EC 2.1.1.342), encoded by TD01GL003810. Included by getKEGGModelFromOrganism (using HMMs)
- S-Adenosyl-L-methionine + tRNA containing 6-isopentenyladenosine + Sulfur donor <=> L-Methionine + 5'-Deoxyadenosine + 2-Thio-N6-dimethylallyladenine in tRNA in the system. R10646 (EC 2.8.4.3), encoded by TD01GL001176. Included by getKEGGModelFromOrganism (using HMMs)
- 4 Oxygen + 5 Reduced acceptor + Heme <=> 4 H2O + 5 Acceptor + Formaldehyde + Fe2+ + 15-Oxo-beta-bilirubin in the system. protoheme,hydrogen-donor:oxygen oxidoreductase (beta-methene-oxidizing, hydroxylating) (EC 1.14.99.48), encoded by TD01GL002874 or TD01GL000847. Included by getKEGGModelFromOrganism (using HMMs)
- Reduced acceptor + 2-(Hydroxysulfanyl)hercynine <=> H2O + Acceptor + Ergothioneine in the system. R11865 (EC 4.4.1.36), no gene assigned. Included by getKEGGModelFromOrganism (using HMMs). Spontaneous reaction
- Hydrogen peroxide + Methanol <=> 2 H2O + Formaldehyde in the system. methanol:hydrogen-peroxide oxidoreductase (EC 1.11.1.6, 1.11.1.7, 1.11.1.21), encoded by TD01GL001045 or TD01GL003441. Included by getKEGGModelFromOrganism (using HMMs)
- Formaldehyde + Mycothiol <=> S-(Hydroxymethyl)mycothiol in the system. RXN-6581, no gene assigned. Included by getKEGGModelFromOrganism (using HMMs). Spontaneous reaction
- Oxygen + 2 Menaquinol <=> 2 H2O + 2 Menaquinone in the system. menaquinol:O2 oxidoreductase (H+-transporting) (EC 1.10.3.12), encoded by TD01GL001365 or TD01GL000931 or TD01GL000930 or TD01GL000932. Included by getKEGGModelFromOrganism (using HMMs)
- Diphosphate + D-Fructose 6-phosphate <=> Orthophosphate + D-Fructose 1,6-bisphosphate in the system. diphosphate:D-fructose-6-phosphate 1-phosphotransferase (EC 2.7.1.90), encoded by TD01GL002038. Included by getKEGGModelFromOrganism (using HMMs)
- H2O + Sucrose <=> alpha-D-Glucose + beta-D-Fructose in the system. sucrose alpha-glucohydrolase (EC 3.2.1.20, 3.2.1.26, 3.2.1.48), encoded by TD01GL002083. Included by getKEGGModelFromOrganism (using HMMs)
- ATP + CoA + Propanoate <=> Diphosphate + AMP + Propanoyl-CoA in the system. Propanoate:CoA ligase (AMP-forming) (EC 6.2.1.1, 6.2.1.17), encoded by TD01GL001777 or TD01GL001302. Included by getKEGGModelFromOrganism (using HMMs)
- H2O + 2 NAD+ + L-Histidinol => 2 NADH + 2 H+ + L-Histidine in the system. L-histidinol:NAD+ oxidoreductase (EC 1.1.1.23), encoded by TD01GL002327. Included by getKEGGModelFromOrganism (using HMMs)
- Citrate <=> Isocitrate in the system. citrate hydroxymutase (EC 4.2.1.3), encoded by TD01GL003213 or TD01GL001250 or TD01GL001686. Included by getKEGGModelFromOrganism (using HMMs)
- NADP+ + Acyl-[acyl-carrier protein] <=> NADPH + H+ + trans-2,3-Dehydroacyl-[acyl-carrier protein] in the system. acyl-[acyl-carrier protein]:NADP+ oxidoreductase (EC 1.3.1.10, 1.3.1.39, 1.3.1.104), encoded by TD01GL002067. Included by getKEGGModelFromOrganism (using HMMs)
- NAD+ + 5,6-Dihydrothymine <=> NADH + H+ + Thymine in the system. 5,6-dihydrothymine:NAD+ oxidoreductase (EC 1.3.1.1), encoded by TD01GL003347 or TD01GL003346. Included by getKEGGModelFromOrganism (using HMMs)
- 4-Hydroxy-2-oxo-heptanedioate <=> Pyruvate + Succinate semialdehyde in the system. 4-hydroxy-2-oxo-heptandioate succinate-semialdehyde-lyase (pyruvate-forming) (EC 4.1.2.52), encoded by TD01GL002088. Included by getKEGGModelFromOrganism (using HMMs)
- NAD+ + CoA + Pyruvate <=> NADH + CO2 + Acetyl-CoA + H+ in the system. pyruvate:NAD+ 2-oxidoreductase (CoA-acetylating); (EC 1.2.4.1, 1.8.1.4, 2.3.1.12), encoded by TD01GL001381 or TD01GL003063 or TD01GL001060 or TD01GL000554 or TD01GL003062 or TD01GL001380. Included by getKEGGModelFromOrganism (using HMMs)
- Acetyl-CoA + Carboxybiotin-carboxyl-carrier protein <=> Malonyl-CoA + Holo-[carboxylase] in the system. carboxybiotin-carboxyl-carrier-protein:acetyl-CoA carboxytransferase (EC 2.1.3.15), encoded by TD01GL000539 or TD01GL001636. Included by getKEGGModelFromOrganism (using HMMs)
- 16 NADPH + 16 H+ + 8 Malonyl-CoA + 4-Hydroxybenzoyl-[acp] <=> 8 H2O + 16 NADP+ + 8 CoA + 8 CO2 + 17-(4-Hydroxyphenyl)heptadecanoyl-[acp] in the system. malonyl-CoA:4-hydroxybenzoyl-[4-hydroxyphenylalkanoate synthase] malonyltransferase (4-hydroxyphenylalkanoate-forming) (EC 2.3.1.261), encoded by TD01GL002476. Included by getKEGGModelFromOrganism (using HMMs)
- 18 NADPH + 18 H+ + 9 Malonyl-CoA + 4-Hydroxybenzoyl-[acp] <=> 9 H2O + 18 NADP+ + 9 CoA + 9 CO2 + 19-(4-Hydroxyphenyl)nonadecanoyl-[acp] in the system. malonyl-CoA:4-hydroxybenzoyl-[4-hydroxyphenylalkanoate synthase] malonyltransferase (4-hydroxyphenylalkanoate-forming) (EC 2.3.1.261), encoded by TD01GL002476. Included by getKEGGModelFromOrganism (using HMMs)
- ATP + HCO3- + Holo-[carboxylase] <=> ADP + Orthophosphate + Carboxybiotin-carboxyl-carrier protein in the system. biotin-carboxyl-carrier-protein:carbon-dioxide ligase (ADP-forming) (EC 6.3.4.14), encoded by TD01GL002205 or TD01GL002043. Included by getKEGGModelFromOrganism (using HMMs)
- Pyruvate + Enzyme N6-(lipoyl)lysine <=> CO2 + [Dihydrolipoyllysine-residue acetyltransferase] S-acetyldihydrolipoyllysine in the system. pyruvate:[dihydrolipoyllysine-residue acetyltransferase]-lipoyllysine 2-oxidoreductase (decarboxylating, acceptor-acetylating) (EC 1.2.4.1), encoded by TD01GL001381 or TD01GL003063. Included by getKEGGModelFromOrganism (using HMMs)
- Thiamin diphosphate + 2-Acetolactate <=> Pyruvate + 2-(alpha-Hydroxyethyl)thiamine diphosphate in the system. 2-Acetolactate pyruvate-lyase (carboxylating) (EC 2.2.1.6), encoded by TD01GL003203 or TD01GL003202. Included by getKEGGModelFromOrganism (using HMMs)
- Thiamin diphosphate + (S)-2-Acetolactate <=> Pyruvate + 2-(alpha-Hydroxyethyl)thiamine diphosphate in the system. (S)-2-Acetolactate pyruvate-lyase (carboxylating) (EC 2.2.1.6), encoded by TD01GL003203 or TD01GL003202. Included by getKEGGModelFromOrganism (using HMMs)
- H2O + Dehydroalanine <=> Ammonia + Pyruvate in the system. 2-aminoacrylate aminohydrolase, no gene assigned. Included by getKEGGModelFromOrganism (using HMMs). Spontaneous reaction
- H2O + 2-Iminopropanoate <=> Ammonia + Pyruvate in the system. 2-iminopropanoate aminohydrolase (EC 3.5.99.10, 4.3.1.17), no gene assigned. Included by getKEGGModelFromOrganism (using HMMs). Spontaneous reaction
- 2-Oxobutanoate + 2-(alpha-Hydroxyethyl)thiamine diphosphate <=> Thiamin diphosphate + (S)-2-Aceto-2-hydroxybutanoate in the system. (S)-2-Aceto-2-hydroxybutanoate pyruvate-lyase (carboxylating) (EC 2.2.1.6), encoded by TD01GL003203 or TD01GL003202. Included by getKEGGModelFromOrganism (using HMMs)
- NAD+ + Dihydrolipoamide <=> NADH + H+ + Lipoamide in the system. Dihydrolipoamide:NAD+ oxidoreductase (EC 1.8.1.4), encoded by TD01GL001060 or TD01GL000554. Included by getKEGGModelFromOrganism (using HMMs)
- 3-Methyl-2-oxobutanoic acid + Enzyme N6-(lipoyl)lysine <=> CO2 + [Dihydrolipoyllysine-residue (2-methylpropanoyl)transferase] S-(2-methylpropanoyl)dihydrolipoyllysine in the system. 3-methyl-2-oxobutanoate:[dihydrolipoyllysine-residue (2-methylpropanoyl)transferase] lipoyllysine 2-oxidoreductase (decarboxylating, acceptor-2-methylpropanoylating) (EC 1.2.4.4), encoded by TD01GL001751 or TD01GL001752. Included by getKEGGModelFromOrganism (using HMMs)
- (R,R)-Tartaric acid <=> CO2 + D-Glycerate in the system. (R,R)-tartrate carboxy-lyase (D-glycerate-forming) (EC 4.1.1.73), encoded by TD01GL002947 or TD01GL002676. Included by getKEGGModelFromOrganism (using HMMs)
- NADP+ + (3R)-3-Hydroxyacyl-CoA <=> NADPH + H+ + 3-Oxoacyl-CoA in the system. (3R)-3-hydroxyacyl-CoA:NADP+ oxidoreductase (EC 1.1.1.36), encoded by TD01GL000448 or TD01GL002267 or TD01GL002055. Included by getKEGGModelFromOrganism (using HMMs)
- NADP+ + Thioredoxin <=> NADPH + H+ + Thioredoxin disulfide in the system. NADPH:oxidized-thioredoxin oxidoreductase (EC 1.8.1.9), encoded by TD01GL001193. Included by getKEGGModelFromOrganism (using HMMs)
- H+ + Thiosulfate + Thioredoxin + O-Acetyl-L-serine <=> Acetate + Sulfite + L-Cysteine + Thioredoxin disulfide in the system. O3-acetyl-L-serine:thiosulfate 2-amino-2-carboxyethyltransferase (reducing, L-cysteine-forming); (EC 2.5.1.47, 2.5.1.49), encoded by TD01GL003474. Included by getKEGGModelFromOrganism (using HMMs)
- H2O + S-Sulfinatoglutathione <=> Glutathione + Sulfite in the system. R11947 (EC 1.13.11.18), no gene assigned. Included by getKEGGModelFromOrganism (using HMMs). Spontaneous reaction
- NAD+ + 2 Glutathione <=> NADH + H+ + Glutathione disulfide in the system. glutathione:NAD+ oxidoreductase (EC 1.8.1.7), encoded by TD01GL001861. Included by getKEGGModelFromOrganism (using HMMs)
- Glutathione + Indole-3-acetaldoxime N-oxide <=> H2O + S-[(E)-N-Hydroxy(indol-3-yl)acetimidoyl]-L-glutathione in the system. R11736 (EC 1.14.14.45), no gene assigned. Included by getKEGGModelFromOrganism (using HMMs). Spontaneous reaction
- Glutathione + 1-aci-Nitro-2-phenylethane <=> H2O + S-[(Z)-N-Hydroxy(phenyl)acetimidoyl]-L-glutathione in the system. R11739 (EC 1.14.14.45), no gene assigned. Included by getKEGGModelFromOrganism (using HMMs). Spontaneous reaction
- L-Cysteine + [Protein]-L-cysteine <=> L-Alanine + [Protein]-S-sulfanyl-L-cysteine in the system. L-cysteine:sulfur-acceptor sulfurtransferase (EC 2.8.1.7), encoded by TD01GL000663 or TD01GL001339. Included by getKEGGModelFromOrganism (using HMMs)
- H2O + N-Acetylmuramoyl-Ala <=> L-Alanine + N-Acetylmuramate in the system. N-Acetylmuramoyl-Ala amidohydrolase (EC 3.5.1.28), encoded by TD01GL002379. Included by getKEGGModelFromOrganism (using HMMs)
- [Protein]-L-cysteine + [Enzyme]-S-sulfanylcysteine <=> [Enzyme]-cysteine + [Protein]-S-sulfanyl-L-cysteine in the system. [enzyme]-S-sulfanylcysteine:sulfur-acceptor sulfurtransferase (EC 2.8.1.7), encoded by TD01GL000663. Included by getKEGGModelFromOrganism (using HMMs)
- NADH + H+ + Vitamin K <=> NAD+ + Reduced Vitamin K in the system. NADH:(quinone-acceptor) oxidoreductase (EC 1.6.5.2), encoded by TD01GL002677 or TD01GL001833. Included by getKEGGModelFromOrganism (using HMMs)
- Queuine + tRNA guanine <=> Guanine + tRNA queuine in the system. tRNA-guanosine34:queuine tRNA-D-ribosyltransferase (EC 2.4.2.29), encoded by TD01GL000671. Included by getKEGGModelFromOrganism (using HMMs)
- tRNA guanine + 7-Aminomethyl-7-carbaguanine <=> Guanine + tRNA 7-aminomethyl-7-carbaguanine in the system. tRNA-guanosine34:7-aminomethyl-7-carbaguanine tRNA-D-ribosyltransferase (EC 2.4.2.29), encoded by TD01GL000671. Included by getKEGGModelFromOrganism (using HMMs)
- Protein + L-Leucyl-tRNA <=> tRNA(Leu) + L-Leucyl-protein in the system. L-leucyl-tRNA(Leu):protein leucyltransferase (EC 2.3.2.6), encoded by TD01GL001112. Included by getKEGGModelFromOrganism (using HMMs)
- L-Leucyl-tRNA + L-Lysyl-protein <=> tRNA(Leu) + L-Leucyl-L-lysyl-protein in the system. L-leucyl-tRNA(Leu):[protein] N-terminal L-lysine leucyltransferase (EC 2.3.2.6), encoded by TD01GL001112. Included by getKEGGModelFromOrganism (using HMMs)
- L-Leucyl-tRNA + L-Arginyl-protein <=> tRNA(Leu) + L-Leucyl-L-arginyl-protein in the system. L-leucyl-tRNA(Leu):[protein] N-terminal L-arginine leucyltransferase (EC 2.3.2.6), encoded by TD01GL001112. Included by getKEGGModelFromOrganism (using HMMs)
- L-Leucyl-tRNA + L-Glutamyl-protein <=> tRNA(Leu) + L-Leucyl-L-glutamyl-protein in the system. L-leucyl-tRNA(Leu):[protein] N-terminal L-glutamate leucyltransferase (EC 2.3.2.29), encoded by TD01GL001111. Included by getKEGGModelFromOrganism (using HMMs)
- L-Leucyl-tRNA + L-Aspartyl-protein <=> tRNA(Leu) + L-Leucyl-L-aspartyl-protein in the system. L-leucyl-tRNA(Leu):[protein] N-terminal L-aspartate leucyltransferase (EC 2.3.2.29), encoded by TD01GL001111. Included by getKEGGModelFromOrganism (using HMMs)
- Amino acid + Leukotriene C4 <=> 5-L-Glutamyl amino acid + Leukotriene D4 in the system. (5-Glutamyl)-peptide:amino-acid 5-glutamyltransferase (EC 2.3.2.2), encoded by TD01GL000328 or TD01GL000886. Included by getKEGGModelFromOrganism (using HMMs)
- H2O + Monocarboxylic acid amide <=> Ammonia + Carboxylate in the system. Monocarboxylic acid amide amidohydrolase (EC 3.5.1.4), encoded by TD01GL002427. Included by getKEGGModelFromOrganism (using HMMs)
- (S)-3-Methyl-2-oxopentanoic acid + Enzyme N6-(lipoyl)lysine <=> CO2 + [Dihydrolipoyllysine-residue (2-methylpropanoyl)transferase] S-(2-methylbutanoyl)dihydrolipoyllysine in the system. (S)-3-Methyl-2-oxopentanoate:[dihydrolipoyllysine-residue (2-methylpropanoyl)transferase] lipoyllysine 2-oxidoreductase (decarboxylating, acceptor-2-methylpropanoylating) (EC 1.2.4.4), encoded by TD01GL001751 or TD01GL001752. Included by getKEGGModelFromOrganism (using HMMs)
- NADP+ + (R)-2,3-Dihydroxy-3-methylbutanoate <=> NADPH + H+ + (S)-2-Acetolactate in the system. (R)-2,3-dihydroxy-3-methylbutanoate:NADP+ oxidoreductase (isomerizing) (EC 1.1.1.86, 1.1.1.383), encoded by TD01GL003199. Included by getKEGGModelFromOrganism (using HMMs)
- H2O + Glycodeoxycholate <=> Glycine + Deoxycholic acid in the system. Glycodeoxycholate amidohydrolase (EC 3.5.1.24), encoded by TD01GL003713 or TD01GL002190 or TD01GL003483. Included by getKEGGModelFromOrganism (using HMMs)
- H2O + Taurodeoxycholate <=> Taurine + Deoxycholic acid in the system. Taurodeoxycholate amidohydrolase (EC 3.5.1.24), encoded by TD01GL003713 or TD01GL002190 or TD01GL003483. Included by getKEGGModelFromOrganism (using HMMs)
- FAD + 3alpha,7alpha-Dihydroxy-5beta-cholestanoyl-CoA <=> FADH2 + 3alpha,7alpha-Dihydroxy-5beta-cholest-24-enoyl-CoA in the system. rxn03129 (EC 1.3.99.-), encoded by TD01GL001317. Included by getKEGGModelFromOrganism (using HMMs)
- FAD + 3alpha,7alpha,12alpha-Trihydroxy-5beta-cholestanoyl-CoA <=> FADH2 + 3alpha,7alpha,12alpha-Trihydroxy-5beta-cholest-24-enoyl-CoA in the system. rxn03148 (EC 1.3.99.-), encoded by TD01GL001317. Included by getKEGGModelFromOrganism (using HMMs)
- H2O + ATP + L-Selenomethionine <=> Orthophosphate + Diphosphate + Se-Adenosylselenomethionine in the system. ATP:L-selenomethione S-adenosyltransferase (EC 2.5.1.6), encoded by TD01GL000054. Included by getKEGGModelFromOrganism (using HMMs)
- 4-Carboxy-4-hydroxy-2-oxoadipate <=> H2O + 4-Carboxy-2-oxo-3-hexenedioate in the system. 4-Carboxy-4-hydroxy-2-oxoadipate hydro-lyase (EC 4.2.1.80), encoded by TD01GL000434. Included by getKEGGModelFromOrganism (using HMMs)
- NAD+ + 3alpha,7alpha,26-Trihydroxy-5beta-cholestane <=> NADH + H+ + 3alpha,7alpha-Dihydroxy-5beta-cholestan-26-al in the system. rxn03282 (EC 1.1.1.1), encoded by TD01GL002798. Included by getKEGGModelFromOrganism (using HMMs)
- H2O + NAD+ + 3alpha,7alpha-Dihydroxy-5beta-cholestan-26-al <=> NADH + H+ + 3alpha,7alpha-Dihydroxy-5beta-cholestanate in the system. 3alpha,7alpha-Dihydroxy-5beta-cholestan-26-al:NAD+ oxidoreductase (EC 1.2.1.3), encoded by TD01GL002933. Included by getKEGGModelFromOrganism (using HMMs)
- NAD+ + Homoisocitrate => NADH + H+ + Oxaloglutarate in the system. (1R,2S)-1-hydroxybutane-1,2,4-tricarboxylate:NAD+ oxidoreductase (decarboxylating) (EC 1.1.1.87, 1.1.1.286), encoded by TD01GL002947. Included by getKEGGModelFromOrganism (using HMMs)
- Oxaloglutarate => CO2 + 2-Oxoadipate in the system. (1R,2S)-1-hydroxybutane-1,2,4-tricarboxylate:NAD+ oxidoreductase (decarboxylating) (EC 1.1.1.87, 1.1.1.286), encoded by TD01GL002947. Included by getKEGGModelFromOrganism (using HMMs)
- ATP + Adenylylselenate <=> ADP + 3'-Phosphoadenylylselenate in the system. ATP:adenylylsulfate 3'-phosphotransferase (EC 2.7.1.25), encoded by TD01GL002496 or TD01GL002415. Included by getKEGGModelFromOrganism (using HMMs)
- (5-L-Glutamyl)-peptide + Se-Methyl-L-selenocysteine <=> Peptide + gamma-Glutamyl-Se-methylselenocysteine in the system. (5-L-glutamyl)-peptide:Se-Methylselenocysteine 5-glutamyltransferase (EC 2.3.2.2), encoded by TD01GL000328 or TD01GL000886. Included by getKEGGModelFromOrganism (using HMMs)
- H2O + Crotonoyl-CoA <=> 3-Hydroxybutanoyl-CoA in the system. rxn03874 (EC 4.2.1.17), encoded by TD01GL003529 or TD01GL003625 or TD01GL000569 or TD01GL002194. Included by getKEGGModelFromOrganism (using HMMs)
- NADP+ + 3-Hydroxybutanoyl-CoA <=> NADPH + H+ + Acetoacetyl-CoA in the system. (S)-3-Hydroxybutanoyl-CoA:NADP+ oxidoreductase (EC 1.1.1.157), encoded by TD01GL003531 or TD01GL000991. Included by getKEGGModelFromOrganism (using HMMs)
- 2,4,6/3,5-Pentahydroxycyclohexanone <=> H2O + D-2,3-Diketo 4-deoxy-epi-inositol in the system. R05659, encoded by TD01GL003413. Included by getKEGGModelFromOrganism (using HMMs)
- NAD+ + O-Phospho-4-hydroxy-L-threonine <=> NADH + CO2 + H+ + 3-Amino-2-oxopropyl phosphate in the system. 4-(phosphonooxy)threonine:NAD oxidoreductase (EC 1.1.1.262), encoded by TD01GL002914. Included by getKEGGModelFromOrganism (using HMMs)
- H2O + Trehalose 6-phosphate <=> D-Glucose + D-Glucose 6-phosphate in the system. alpha,alpha-Trehalose-6-phosphate phosphoglucohydrolase (EC 3.2.1.93, 3.2.1.122), encoded by TD01GL001415 or TD01GL001422. Included by getKEGGModelFromOrganism (using HMMs)
- NADP+ + D-Glucose 6-phosphate <=> NADPH + H+ + D-Glucono-1,5-lactone 6-phosphate in the system. D-glucose-6-phosphate:NADP+ 1-oxidoreductase (EC 1.1.1.49, 1.1.1.363), encoded by TD01GL001437. Included by getKEGGModelFromOrganism (using HMMs)
- 2 GTP <=> 2 Diphosphate + 3',5'-Cyclic diGMP in the system. GTP:GTP guanylyltransferase (EC 2.7.7.65), encoded by TD01GL003322 or TD01GL002860 or TD01GL001542 or TD01GL002852 or TD01GL000134 or TD01GL002455 or TD01GL002773 or TD01GL001648 or TD01GL003500 or TD01GL003604 or TD01GL002470 or TD01GL003433 or TD01GL003307. Included by getKEGGModelFromOrganism (using HMMs)
- H2O + 3',5'-Cyclic diGMP <=> 5'-Phosphoguanylyl(3'->5')guanosine in the system. cyclic bis(3->5')diguanylate 3-guanylylhydrolase (EC 3.1.4.52), encoded by TD01GL002857 or TD01GL003485 or TD01GL003706 or TD01GL003501 or TD01GL003341 or TD01GL000149 or TD01GL003432 or TD01GL000320 or TD01GL003499 or TD01GL002145 or TD01GL002935 or TD01GL002736. Included by getKEGGModelFromOrganism (using HMMs)
- H2O + Oxygen + tRNA containing 5-carboxymethylaminomethyl-2-thiouridine <=> Hydrogen peroxide + Glyoxylate + tRNA containing 5-aminomethyl-2-thiouridine in the system. tRNA containing 5-carboxymethylaminomethyl-2-thiouridine:oxygen oxidoreductase (EC 1.5.3.-), encoded by TD01GL000762. Included by getKEGGModelFromOrganism (using HMMs)
- H2O + Iminoglycine <=> Ammonia + Glyoxylate in the system. RXN-13329 (EC 1.4.3.19), no gene assigned. Included by getKEGGModelFromOrganism (using HMMs). Spontaneous reaction
- NADP+ + 2-Dehydro-L-idonate <=> NADPH + H+ + 2,5-Didehydro-D-gluconate in the system. 2-dehydro-L-idonate:NADP+ 5-oxidoreductase (EC 1.1.1.274, 1.1.1.346), encoded by TD01GL000967. Included by getKEGGModelFromOrganism (using HMMs)
- sn-Glycerol 3-phosphate + Acyl-[acyl-carrier protein] <=> Acyl-carrier protein + 1-Acyl-sn-glycerol 3-phosphate in the system. acyl-ACP:sn-glycerol-3-phosphate 1-O-acyltransferase (EC 2.3.1.15), encoded by TD01GL002269. Included by getKEGGModelFromOrganism (using HMMs)
- Di[3-deoxy-D-manno-octulosonyl]-lipid IV(A) + Hexadecenoyl-[acyl-carrier protein] <=> Acyl-carrier protein + (9Z)-Hexadec-9-enoyl-KDO2-lipid IV(A) in the system. (9Z)-hexadec-9-enoyl-[acyl-carrier protein]:KDO2-lipid IV(A) O-palmitoleoyltransferase (EC 2.3.1.242), encoded by TD01GL002921. Included by getKEGGModelFromOrganism (using HMMs)
- 8 NADPH + 8 H+ + Acyl-carrier protein + Eicosanoyl-CoA + 4 Methylmalonyl-CoA <=> 4 H2O + 8 NADP+ + 5 CoA + 4 CO2 + C32-Mycocerosyl-[acp] in the system. eicosanoyl-CoA:methylmalonyl-CoA C-acyltransferase (mycocerosate-forming) (EC 2.3.1.111), encoded by TD01GL002476. Included by getKEGGModelFromOrganism (using HMMs)
- 6 NADPH + 6 H+ + Acyl-carrier protein + Stearoyl-CoA + 3 Methylmalonyl-CoA <=> 3 H2O + 6 NADP+ + 4 CoA + 3 CO2 + C27-Mycolipanoyl-[acp] in the system. stearoyl-CoA:methylmalonyl-CoA C-acyltransferase (mycolipanoate-forming) (EC 2.3.1.252), encoded by TD01GL002476. Included by getKEGGModelFromOrganism (using HMMs)
- ATP + 2 CTP + tRNA precursor <=> 3 Diphosphate + tRNA with a 3' CCA end in the system. CTP,CTP,ATP:tRNA cytidylyl,cytidylyl,adenylyltransferase (EC 2.7.7.72), encoded by TD01GL002910 or TD01GL000372. Included by getKEGGModelFromOrganism (using HMMs)
- ATP + tRNA with a 3' CC end <=> Diphosphate + tRNA with a 3' CCA end in the system. ATP:tRNA adenylyltransferase (EC 2.7.7.72), encoded by TD01GL002910 or TD01GL000372. Included by getKEGGModelFromOrganism (using HMMs)
- CTP + tRNA precursor <=> Diphosphate + tRNA with a 3' cytidine in the system. CTP:tRNA cytidylyltransferase (EC 2.7.7.72), encoded by TD01GL002910 or TD01GL000372. Included by getKEGGModelFromOrganism (using HMMs)
- CTP + tRNA with a 3' cytidine <=> Diphosphate + tRNA with a 3' CC end in the system. CTP:tRNA cytidylyltransferase (EC 2.7.7.72), encoded by TD01GL002910 or TD01GL000372. Included by getKEGGModelFromOrganism (using HMMs)
- H2O + D-Amino acid + Quinone <=> Ammonia + 2-Oxo acid + Hydroquinone (C15603) in the system. D-amino acid:quinone oxidoreductase (deaminating) (EC 1.4.5.1), encoded by TD01GL003398 or TD01GL001899 or TD01GL000331. Included by getKEGGModelFromOrganism (using HMMs)
- ATP + L-Lysine + [tRNA(Ile2)]-cytidine34 <=> H2O + Diphosphate + AMP + [tRNA(Ile2)]-lysidine34 in the system. L-lysine:[tRNA(Ile2)]-cytidine34 ligase (AMP-forming) (EC 6.3.4.19), encoded by TD01GL000540. Included by getKEGGModelFromOrganism (using HMMs)
- UDP-glucose + di-trans,poly-cis-Undecaprenyl phosphate <=> UMP + alpha-D-Glucopyranosyl-diphospho-ditrans,octacis-undecaprenol in the system. UDP-glucose:ditrans,octacis-undecaprenyl-phosphate glucose phosphotransferase (EC 2.7.8.31), encoded by TD01GL002531. Included by getKEGGModelFromOrganism (using HMMs)
- CMP-3-deoxy-D-manno-octulosonate + Di[3-deoxy-D-manno-octulosonyl]-lipid IV(A) <=> CMP + alpha-Kdo-(2->8)-alpha-Kdo-(2->4)-alpha-Kdo-(2->6)-lipid IVA in the system. CMP-3-deoxy-D-manno-oct-2-ulosonate:(KDO)2-lipid IVA 3-deoxy-D-manno-oct-2-ulosonate transferase [(2->8) glycosidic bond-forming] (EC 2.4.99.14), encoded by TD01GL000019. Included by getKEGGModelFromOrganism (using HMMs)
- Sedoheptulose 7-phosphate <=> D-glycero-D-manno-Heptose 7-phosphate in the system. D-glycero-D-manno-heptose 7-phosphate aldose-ketose-isomerase (EC 5.3.1.28), encoded by TD01GL002314. Included by getKEGGModelFromOrganism (using HMMs)
- Glutaryl-CoA + Electron-transferring flavoprotein <=> Glutaconyl-1-CoA + Reduced electron-transferring flavoprotein in the system. glutaryl-CoA:electron-transfer flavoprotein 2,3-oxidoreductase (EC 1.3.8.6), encoded by TD01GL000715. Included by getKEGGModelFromOrganism (using HMMs)
- alpha-Isopropylmalate => (2R,3S)-3-Isopropylmalate in the system. (2R,3S)-3-isopropylmalate hydro-lyase (2-isopropylmaleate-forming) (EC 4.2.1.33), encoded by TD01GL001627 or TD01GL001628. Included by getKEGGModelFromOrganism (using HMMs)
- NAD+ + (2R,3S)-3-Isopropylmalate => NADH + CO2 + H+ + 4-Methyl-2-oxopentanoate in the system. (2R,3S)-3-isopropylmalate:NAD+ oxidoreductase (EC 1.1.1.85), encoded by TD01GL002947 or TD01GL001629. Included by getKEGGModelFromOrganism (using HMMs)
- 4-Methyl-2-oxopentanoate + Enzyme N6-(lipoyl)lysine <=> CO2 + [Dihydrolipoyllysine-residue (2-methylpropanoyl)transferase] S-(3-methylbutanoyl)dihydrolipoyllysine in the system. 4-methyl-2-oxopentanoate:[dihydrolipoyllysine-residue (2-methylpropanoyl)transferase] lipoyllysine 2-oxidoreductase (decarboxylating, acceptor-2-methylpropanoylating) (EC 1.2.4.4), encoded by TD01GL001751 or TD01GL001752. Included by getKEGGModelFromOrganism (using HMMs)
- H2O + tRNA adenine <=> Ammonia + tRNA hypoxanthine in the system. tRNA(adenine34) aminohydrolase (EC 3.5.4.33), encoded by TD01GL003101. Included by getKEGGModelFromOrganism (using HMMs)
- tRNA adenine + L-Threonylcarbamoyladenylate <=> AMP + N6-L-Threonylcarbamoyladenine in tRNA in the system. L-threonylcarbamoyladenylate:adenine in tRNA N6-L-threonylcarbamoyltransferase (EC 2.3.1.234), encoded by TD01GL002906. Included by getKEGGModelFromOrganism (using HMMs)
- 1,4-Dihydroxy-2-naphthoate + all-trans-Polyprenyl diphosphate <=> CO2 + Diphosphate + Demethylmenaquinol in the system. all-trans-polyprenyl-diphosphate:1,4-dihydroxy-2-naphthoate polyprenyltransferase (EC 2.5.1.74), encoded by TD01GL002100. Included by getKEGGModelFromOrganism (using HMMs)
- H2O + 5'-Triphospho-[mRNA] <=> Diphosphate + 5'-Phospho-[mRNA] in the system. 5'-triphospho-[mRNA] diphosphatase (EC 3.6.1.-), encoded by TD01GL002548. Included by getKEGGModelFromOrganism (using HMMs)
- L-Alanyl-D-glutamate <=> L-Alanyl-L-glutamate in the system. L-alanyl-D-glutamate epimerase (EC 5.1.1.20), encoded by TD01GL003512. Included by getKEGGModelFromOrganism (using HMMs)
- ATP + HCO3- <=> ADP + Carboxyphosphate in the system. ATP:HCO3- phosphotransferase (EC 6.3.5.5), encoded by TD01GL000351 or TD01GL000350. Included by getKEGGModelFromOrganism (using HMMs)
- Ammonia + Carboxyphosphate <=> Orthophosphate + Carbamate in the system. R10949 (EC 6.3.5.5), encoded by TD01GL000351 or TD01GL000350. Included by getKEGGModelFromOrganism (using HMMs)
- H2O + NADH <=> AMP + NMNH in the system. NADH phosphohydrolase (EC 3.6.1.22), encoded by TD01GL001773. Included by getKEGGModelFromOrganism (using HMMs)
- N1-(5-Phospho-alpha-D-ribosyl)-5,6-dimethylbenzimidazole + Adenosine-GDP-cobinamide <=> GMP + Adenosylcobalamin 5'-phosphate in the system. adenosylcobinamide-GDP:alpha-ribazole adenosylcobinamide-phosphotransferase (EC 2.7.8.26), encoded by TD01GL001450. Included by getKEGGModelFromOrganism (using HMMs)
- H2O + Nucleoside 3',5'-bisphosphate <=> Orthophosphate + Nucleoside 5'-phosphate in the system. nucleoside-3',5'-bisphosphate 3'-phosphohydrolase (EC 3.1.3.97), encoded by TD01GL000764. Included by getKEGGModelFromOrganism (using HMMs)
- Reduced FMN + Dimethylallyl phosphate <=> Orthophosphate + Prenylated FMNH2 in the system. dimethylallyl-phosphate:FMNH2 prenyltransferase (EC 2.5.1.129), encoded by TD01GL001554. Included by getKEGGModelFromOrganism (using HMMs)
- CTP + 8-Amino-3,8-dideoxy-D-manno-octulosonate <=> Diphosphate + CMP-8-amino-3,8-dideoxy-beta-D-manno-octulosonate in the system. CTP:8-amino-3,8-dideoxy-D-manno-octulosonate cytidylyltransferase (EC 2.7.7.90), encoded by TD01GL002280. Included by getKEGGModelFromOrganism (using HMMs)
- H2O + Sulfoquinovosyldiacylglycerol <=> 1,2-Diacyl-sn-glycerol + Sulfoquinovose in the system. sulfoquinovosyldiacylglycerol sulfoquinovohydrolase (EC 3.2.1.199), encoded by TD01GL002083. Included by getKEGGModelFromOrganism (using HMMs)
- ATP + CoA + L-Carnitine <=> Diphosphate + AMP + L-Carnitinyl-CoA in the system. L-carnitine:CoA ligase (AMP-forming) (EC 6.2.1.48), encoded by TD01GL001316 or TD01GL001277 or TD01GL000570 or TD01GL000990. Included by getKEGGModelFromOrganism (using HMMs)
- L-Carnitinyl-CoA <=> H2O + (E)-4-(Trimethylammonio)but-2-enoyl-CoA in the system. L-carnitinyl-CoA hydro-lyase [(E)-4-(trimethylammonio)but-2-enoyl-CoA-forming] (EC 4.2.1.149), encoded by TD01GL003625 or TD01GL000569. Included by getKEGGModelFromOrganism (using HMMs)
- 2-Dehydro-L-erythronate <=> 3-Dehydro-L-erythronate in the system. 2-dehydro-L-erythronate isomerase (EC 5.3.1.35), encoded by TD01GL001376. Included by getKEGGModelFromOrganism (using HMMs)
- 2-Dehydro-D-erythronate <=> 3-Dehydro-L-threonate in the system. 2-dehydro-D-erythronate isomerase (EC 5.3.1.35), encoded by TD01GL001376. Included by getKEGGModelFromOrganism (using HMMs)
- H2O + H+ + 5-Hydroxyisourate <=> CO2 + (R)(-)-Allantoin in the system. rxn04132, no gene assigned. Included by getKEGGModelFromOrganism (using HMMs). Spontaneous reaction
- H2O + H+ + 5-Hydroxyisourate <=> CO2 + (S)-Allantoin in the system. rxn04133, no gene assigned. Included by getKEGGModelFromOrganism (using HMMs). Spontaneous reaction
- 2-Aminomalonate semialdehyde <=> CO2 + Aminoacetaldehyde in the system. rxn04645 (EC 1.1.1.276, 1.1.1.387), no gene assigned. Included by getKEGGModelFromOrganism (using HMMs). Spontaneous reaction
- 4-Aminobutyraldehyde <=> H2O + 1-Pyrroline in the system. rxn05118 (EC 2.6.1.82), no gene assigned. Included by getKEGGModelFromOrganism (using HMMs). Spontaneous reaction
- 1-Hydroxyalkyl-sn-glycerol <=> Aldehyde + Glycerol in the system. rxn11883, no gene assigned. Included by getKEGGModelFromOrganism (using HMMs). Spontaneous reaction
- H2O + 2-Aminobut-2-enoate <=> Ammonia + 2-Oxobutanoate in the system. 2-Aminobut-2-enoate aminohydrolase (spontaneous), no gene assigned. Included by getKEGGModelFromOrganism (using HMMs). Spontaneous reaction
- H2O + 2-Iminobutanoate <=> Ammonia + 2-Oxobutanoate in the system. 2-iminobutanoate aminohydrolase (EC 3.5.99.10, 4.3.1.19), no gene assigned. Included by getKEGGModelFromOrganism (using HMMs). Spontaneous reaction
- C-13(2)-Carboxypyropheophorbide a <=> CO2 + Pyropheophorbide a in the system. R08976 (EC 3.1.1.82), no gene assigned. Included by getKEGGModelFromOrganism (using HMMs). Spontaneous reaction
- 5-Oxo-1,2-campholide <=> [(1R)-2,2,3-Trimethyl-5-oxocyclopent-3-enyl]acetate in the system. R544-RXN, no gene assigned. Included by getKEGGModelFromOrganism (using HMMs). Spontaneous reaction
- Abieta-7,13-dien-18,18-diol <=> H2O + Abietal in the system. R10078, no gene assigned. Included by getKEGGModelFromOrganism (using HMMs). Spontaneous reaction
- L-Hydroxyarginine <=> H2O + (S)-1-Pyrroline-5-carboxylate + Guanidine in the system. R10082 (EC 1.14.20.7), no gene assigned. Included by getKEGGModelFromOrganism (using HMMs). Spontaneous reaction
- 2,4-Dichloro-2,5-dihydro-5-oxofuran-2-acetate <=> Hydrochloric acid + cis-2-Chloro-4-carboxymethylenebut-2-en-1,4-olide in the system. R10097, no gene assigned. Included by getKEGGModelFromOrganism (using HMMs). Spontaneous reaction
- 3alpha-Hydroxy-3,5-dihydromonacolin L acid <=> H2O + Monacolin L acid in the system. 3alpha-hydroxy-3,5-dihydromonacolin L acid hydro-lyase (EC 1.14.13.197), no gene assigned. Included by getKEGGModelFromOrganism (using HMMs). Spontaneous reaction
- H2O + Furan-2,5-dicarbaldehyde <=> 5-(Dihydroxymethyl)furan-2-carbaldehyde in the system. R10854 (EC 1.1.3.47), no gene assigned. Included by getKEGGModelFromOrganism (using HMMs). Spontaneous reaction
- H2O + 5-Formyl-2-furoate <=> 5-(Dihydroxymethyl)furan-2-carboxylate in the system. R10856 (EC 1.1.3.47), no gene assigned. Included by getKEGGModelFromOrganism (using HMMs). Spontaneous reaction
- H2O + Iminoarginine <=> Ammonia + 5-Guanidino-2-oxopentanoate in the system. R11017 (EC 1.4.99.6), no gene assigned. Included by getKEGGModelFromOrganism (using HMMs). Spontaneous reaction
- dTDP-2,6-dideoxy-D-glycero-hex-2-enos-4-ulose <=> dTDP-3,4-dioxo-2,6-dideoxy-D-glucose in the system. R11034 (EC 4.2.1.159), no gene assigned. Included by getKEGGModelFromOrganism (using HMMs). Spontaneous reaction
- Dehydroalanine <=> 2-Iminopropanoate in the system. R11100 (EC 4.3.1.17), no gene assigned. Included by getKEGGModelFromOrganism (using HMMs). Spontaneous reaction
- 2-Aminobut-2-enoate <=> 2-Iminobutanoate in the system. R11101 (EC 4.3.1.19), no gene assigned. Included by getKEGGModelFromOrganism (using HMMs). Spontaneous reaction
- H2O + Aurachin B <=> 3,4-Dihydroxy-2-methy-4-[(2E,6E)-farnesyl]-3,4-dihydroquinoline 1-oxide in the system. R11148 (EC 1.1.1.394), no gene assigned. Included by getKEGGModelFromOrganism (using HMMs). Spontaneous reaction
- H2O + Epoxypheophorbide a <=> Red chlorophyll catabolite in the system. R11228 (EC 1.14.15.17), no gene assigned. Included by getKEGGModelFromOrganism (using HMMs). Spontaneous reaction
- [Sulfur-carrier protein]-Gly-NH-CH2-C(O)-S-L-cysteine <=> [Sulfur-carrier protein]-Gly-Gly-L-Cys in the system. R11523 (EC 3.13.1.6), no gene assigned. Included by getKEGGModelFromOrganism (using HMMs). Spontaneous reaction
- 7-(Dihydroxymethyl)bacteriochlorophyllide c <=> H2O + Bacteriochlorophyllide e in the system. R11709 (EC 1.17.98.2), no gene assigned. Included by getKEGGModelFromOrganism (using HMMs). Spontaneous reaction
- H+ + Dihydrochanoclavine-I aldehyde <=> H2O + 6,8-Dimethyl-6,7-didehydroergoline in the system. R12091, no gene assigned. Included by getKEGGModelFromOrganism (using HMMs). Spontaneous reaction
- H+ + Chanoclavine-I aldehyde <=> H2O + 6,8-Dimethyl-6,7,8,9-tetradehydroergoline in the system. R12094, no gene assigned. Included by getKEGGModelFromOrganism (using HMMs). Spontaneous reaction
- Oxygen + 4 H+ + 4 Ferrocytochrome c <=> 2 H2O + 4 Ferricytochrome c in the system. Ferrocytochrome-c:oxygen oxidoreductase (EC 1.7.2.1, 1.9.3.1), encoded by TD01GL001717 or TD01GL001365 or TD01GL000931 or TD01GL001716 or TD01GL001364 or TD01GL001719. Included by getKEGGModelFromOrganism (using HMMs)
- H2O + Nitrite + 2 Ferricytochrome c <=> 2 H+ + 2 Ferrocytochrome c + Nitrate in the system. nitrite:(acceptor) oxidoreductase (EC 1.7.99.-), encoded by TD01GL000882 or TD01GL002108 or TD01GL002107 or TD01GL002105. Included by getKEGGModelFromOrganism (using HMMs)
- 2 Ferricytochrome c + 2-Propyn-1-ol <=> 2 H+ + 2 Ferrocytochrome c + 2-Propynal in the system. 2-propyn-1-ol:cytochrome-c oxidoreductase (EC 1.1.2.8), encoded by TD01GL003455. Included by getKEGGModelFromOrganism (using HMMs)
- Oxygen + H+ + 2 Ferrocytochrome c + Nitroxyl <=> H2O + Nitrite + 2 Ferricytochrome c in the system. R10914 (EC 1.7.3.6), no gene assigned. Included by getKEGGModelFromOrganism (using HMMs). Spontaneous reaction
- H2O + NAD+ + 2-Propynal <=> NADH + H+ + Propynoate in the system. 2-Propyn-1-al:NAD+ oxidoreductase (EC 1.2.1.3), encoded by TD01GL002933. Included by getKEGGModelFromOrganism (using HMMs)
- NAD+ + CoA + 2-Oxoglutarate <=> NADH + CO2 + H+ + Succinyl-CoA in the system. 2-Oxoglutarate dehydrogenase complex (EC 1.2.4.2, 1.8.1.4, 2.3.1.61), encoded by TD01GL001058 or TD01GL001060 or TD01GL000554 or TD01GL001059. Included by getKEGGModelFromOrganism (using HMMs)
- Succinyl-CoA + (R)-2-Methylmalate <=> Succinate + (3R)-Citramalyl-CoA in the system. succinyl-CoA:(R)-citramalate CoA-transferase (EC 2.8.3.20), encoded by TD01GL000714 or TD01GL003287. Included by getKEGGModelFromOrganism (using HMMs)
- Succinyl-CoA + (R)-Malate <=> Succinate + (R)-Malyl-CoA in the system. succinyl-CoA:(R)-malate CoA-transferase (EC 2.8.3.20), encoded by TD01GL000714 or TD01GL003287. Included by getKEGGModelFromOrganism (using HMMs)
- H2O + L-Glutamate + 2 Oxidized ferredoxin <=> Ammonia + 2-Oxoglutarate + 2 H+ + 2 Reduced ferredoxin in the system. L-glutamate:ferredoxin oxidoreductase (deaminating) (EC 1.4.7.1), encoded by TD01GL000729. Included by getKEGGModelFromOrganism (using HMMs)
- 2-Oxoglutarate + (2S,3S)-3-Methylphenylalanine <=> L-Glutamate + (3S)-2-Oxo-3-phenylbutanoate in the system. (2S,3S)-3-methylphenylalanine:2-oxoglutarate aminotransferase (EC 2.6.1.57, 2.6.1.107), encoded by TD01GL001646. Included by getKEGGModelFromOrganism (using HMMs)